A KEGG organism pathway
Organism: Alteromonas mediterranea MED64 (Prokaryotes > Bacteria > other Gammaproteobacteria > Alteromonas)
Derived from the reference map by orthology, which does not show that the pathway is active here.

## Interactions and regulation (reference wiring, genes placed by orthology)
I533_13020 [iscS] activates I533_10180 [TST].
I533_13020 [iscS] activates I533_19015 [tusA].
I533_19015 [tusA] activates I533_10325 [tusD].
I533_10325 [tusD] activates I533_10330 [tusC] and I533_10340 [tusE].
I533_10340 [tusE] activates mnmA by binding.
I533_11150 [moaD] binds I533_11165 [moeB].
I533_11150 [moaD] activates I533_11145 [MOCS2B].
I533_13020 [iscS] activates I533_11165 [moeB].
I533_00630 [thiS] activates I533_00635 [thiF].

## Genes
I533_13020: cysteine desulfurase [K04487; EC 2.8.1.7]
I533_10180: rhodanese-related sulfurtransferase [K01011; EC 2.8.1.1, 2.8.1.2]
I533_19015: sulfur transfer protein SirA [K04085; EC 2.8.1.-]
I533_10330: DsrE family protein [K07236]
I533_10325: sulfur transfer complex subunit TusD [K07235; EC 2.8.1.-]
I533_10340: sulfite reductase subunit gamma-like protein [K11179; EC 2.8.1.-]
mnmA (I533_08890): tRNA-specific 2-thiouridylase MnmA [K00566; EC 2.8.1.13]
I533_11145: putative molybdenum cofactor biosynthesisprotein E [K03635; EC 2.8.1.12]
moaA (I533_06820): molybdenum cofactor biosynthesis protein A [K03639; EC 4.1.99.22]
I533_11150: molybdopterin converting factor subunit 1 [K03636]
I533_11165: molybdopterin biosynthesis protein MoeB [K21029; EC 2.7.7.80]
I533_11155: molybdenum cofactor biosynthesis protein C [K03637; EC 4.6.1.17]
I533_11160: molybdenum cofactor biosynthesis protein B [K03638; EC 2.7.7.75]
I533_00630: sulfur carrier protein ThiS [K03154]
I533_00635: Thiamine biosynthesis protein ThiF [K03148; EC 2.7.7.73]

The pathway described above: Sulfur relay system - Alteromonas mediterranea MED64
KEGG pathway amag04122
Class: Genetic Information Processing > Folding, sorting and degradation

Ubiquitin and ubiquitin-like proteins (Ubls) are signalling messengers that control many cellular functions, such as cell proliferation, apoptosis, and DNA repair. It is suggested that Ub-protein modification evolved from prokaryotic sulfurtransfer systems. Molybdenum cofactor (Moco) and thiamin are sulfur-containing cofactors whose biosynthesis includes a key sulfur transfer step that uses unique sulfur carrier proteins, MoaD and ThiS. Ubiquitin, MoaD, and ThiS are all structurally related proteins whose C-termini are activated through adenylation by homologous E1-like enzymes. s2T biosynthesis may share similar chemistry with Moco and thiamin synthesis. In Saccharomyces cerevisiae, Urm1 and Uba4 function as part of a ubl protein conjugation system, though they have sequence homology to bacterial sulfur-transfer enzymes and the ability to function in sulfur transfer.
